Cardiolipin Biosynthesis CL(18:0/18:4(6Z,9Z,12Z,15Z)/20:5(5Z,8Z,11Z,14Z,17Z)/16:0) (SMP0650833)

Organism: Rattus norvegicus
Category: Metabolite Pathway / Metabolic
Propagated by homology from SMP021292

Description:
Cardiolipin (CL) is an important component of the inner mitochondrial membrane where it constitutes about 20% of the total lipid composition. It is essential for the optimal function of numerous enzymes that are involved in mitochondrial energy metabolism (Wikipedia). Cardiolipin biosynthesis occurs mainly in the mitochondria, but there also exists an alternative synthesis route for CDP-diacylglycerol that takes place in the endoplasmic reticulum. This second route may supplement this pathway. All membrane-localized enzymes are coloured dark green in the image. First, dihydroxyacetone phosphate (or glycerone phosphate) from glycolysis is used by the cytosolic enzyme glycerol-3-phosphate dehydrogenase [NAD(+)] to synthesize sn-glycerol 3-phosphate. Second, the mitochondrial outer membrane enzyme glycerol-3-phosphate acyltransferase esterifies an acyl-group to the sn-1 position of sn-glycerol 3-phosphate to form 1-acyl-sn-glycerol 3-phosphate (lysophosphatidic acid or LPA). Third, the enzyme 1-acyl-sn-glycerol-3-phosphate acyltransferase converts LPA into phosphatidic acid (PA or 1,2-diacyl-sn-glycerol 3-phosphate) by esterifying an acyl-group to the sn-2 position of the glycerol backbone. PA is then transferred to the inner mitochondrial membrane to continue cardiolipin synthesis. Fourth, magnesium-dependent phosphatidate cytidylyltransferase catalyzes the conversion of PA into CDP-diacylglycerol. Fifth, CDP-diacylglycerol--glycerol-3-phosphate 3-phosphatidyltransferase synthesizes phosphatidylglycerophosphate (PGP). Sixth, phosphatidylglycerophosphatase and protein-tyrosine phosphatase dephosphorylates PGP to form phosphatidylglycerol (PG). Last, cardiolipin synthase catalyzes the synthesis of cardiolipin by transferring a phosphatidyl group from a second CDP-diacylglycerol to PG. It requires a divalent metal cation cofactor.

References:
PMID 15057822, PMID 22673903, PMID 15489334, PMID 15632090